16bestgem Phaeodactylum tricornutum: 1D-myo-inositol hexakisphosphate biosynthesis III (Spirodela polyrrhiza)
Organism: Phaeodactylum tricornutum
3 reactions and 5 genes.

1. ATP:1D-myo-inositol-3,4,5,6-tetrakisphosphate 1-phosphotransferase
   D-myo-inositol (3,4,5,6)-tetrakisphosphate + ATP <=> H+ + D-myo-inositol 1,3,4,5,6-pentakisphosphate + ADP  (cytosol)
   Genes: PHATRDRAFT_39499

2. ATP:1D-myo-inositol 1,3,4,5,6-pentakisphosphate 2-phosphotransferase
   ATP + D-myo-inositol 1,3,4,5,6-pentakisphosphate => ADP + phytate + H+  (cytosol)
   Genes: (PHATRDRAFT_bd509) or (PHATRDRAFT_43084)

3. 1D-myo-inositol-3-phosphate lyase (isomerizing)
   D-glucopyranose 6-phosphate => 1D-myo-inositol 3-monophosphate  (cytosol)
   Genes: (PHATRDRAFT_6934) or (PHATRDRAFT_45120)

Genes: PHATRDRAFT_39499, PHATRDRAFT_6934, PHATRDRAFT_45120, PHATRDRAFT_bd509, PHATRDRAFT_43084